# Naphthalene degradation - Vibrio cholerae O1 2012EL-2176
KEGG pathway vcq00626
Organism: Vibrio cholerae O1 2012EL-2176 (Prokaryotes > Bacteria > other Gammaproteobacteria > Vibrio)
Projected from a reference pathway through KEGG orthologs, so not all of it need apply to this organism.
Class: Metabolism > Xenobiotics biodegradation and metabolism

## Reactions
  1-Hydroxymethylnaphthalene => 1-Naphthaldehyde. 1-Hydroxymethylnaphthalene + NAD+ <=> 1-Naphthaldehyde + NADH + H+ (R06917, EC 1.1.1.1). Catalysed by acetaldehyde dehydrogenase / alcohol dehydrogenase: EN18_13265.
  (2-Naphthyl)methanol => 2-Naphthaldehyde. (2-Naphthyl)methanol + NAD+ <=> 2-Naphthaldehyde + NADH + H+ (R06927, EC 1.1.1.1). Catalysed by acetaldehyde dehydrogenase / alcohol dehydrogenase: EN18_13265.
